One subsystem of NT5009 (franciscozorrilla/melanie_screen_GEMs), a genome-scale metabolic model of an organism or community that the file does not name: 142 reactions and 88 genes.
The model file names no subsystems; reactions are grouped by the subsystem or pathway that their identifiers have in BiGG, VMH, KEGG or MetaCyc, so a group may be only a fragment of its pathway.

1. 4-amino-4-deoxychorismate synthase, EC 2.6.1.85
   Chorismate + L-Glutamine → 4-amino-4-deoxychorismate + L-Glutamate  (cytosol)
   Genes: CP001107_1_2642

2. 4-aminobenzoate synthase, EC 4.1.3.38
   4-amino-4-deoxychorismate → 4-Aminobenzoate + H+ + Pyruvate  (cytosol)

3. Dihydropteroate synthase, EC 2.5.1.15
   4-Aminobenzoate + 6-hydroxymethyl-dihydropterin pyrophosphate → Dihydropteroate + Diphosphate  (cytosol)

4. Dihydrofolate synthase, EC 6.3.2.17
   ATP + Dihydropteroate + L-Glutamate → ADP + 7,8-Dihydrofolate + H+ + Phosphate  (cytosol)
   Genes: CP001107_1_2108

5. Dihydrofolate reductase, EC 1.5.1.3
   7,8-Dihydrofolate + H+ + NADPH ⇌ NADP+ + 5,6,7,8-Tetrahydrofolate  (cytosol)
   Genes: CP001107_1_1083

6. 1-deoxy-D-xylulose 5-phosphate synthase, EC 2.2.1.7
   Glyceraldehyde 3-phosphate + H+ + Pyruvate → CO2 + 1-deoxy-D-xylulose 5-phosphate  (cytosol)
   Genes: CP001107_1_1510 or CP001107_1_1959

7. 1-deoxy-D-xylulose reductoisomerase, EC 1.1.1.267
   1-deoxy-D-xylulose 5-phosphate + H+ + NADPH → 2-C-methyl-D-erythritol 4-phosphate + NADP+  (cytosol)
   Genes: CP001107_1_1547

8. 2-C-methyl-D-erythritol 4-phosphate cytidylyltransferase, EC 2.7.7.60
   2-C-methyl-D-erythritol 4-phosphate + CTP + H+ → 4-(cytidine 5'-diphospho)-2-C-methyl-D-erythritol + Diphosphate  (cytosol)
   Genes: CP001107_1_731

9. 4-(cytidine 5'-diphospho)-2-C-methyl-D-erythritol kinase, EC 2.7.1.148
   4-(cytidine 5'-diphospho)-2-C-methyl-D-erythritol + ATP → 2-phospho-4-(cytidine 5'-diphospho)-2-C-methyl-D-erythritol + ADP + H+  (cytosol)
   Genes: CP001107_1_858

10. 2-C-methyl-D-erythritol 2,4-cyclodiphosphate synthase, EC 4.6.1.12
   2-phospho-4-(cytidine 5'-diphospho)-2-C-methyl-D-erythritol → 2-C-methyl-D-erythritol 2,4-cyclodiphosphate + CMP  (cytosol)
   Genes: CP001107_1_1256

11. 2C-methyl-D-erythritol 2,4 cyclodiphosphate dehydratase
   2-C-methyl-D-erythritol 2,4-cyclodiphosphate + NADH → 1-hydroxy-2-methyl-2-(E)-butenyl 4-diphosphate + H2O + NAD+  (cytosol)
   Genes: CP001107_1_1545

12. 1-hydroxy-2-methyl-2-(E)-butenyl 4-diphosphate reductase (dmpp), EC 1.17.1.2
   H+ + 1-hydroxy-2-methyl-2-(E)-butenyl 4-diphosphate + NADH → Dimethylallyl diphosphate + H2O + NAD+  (cytosol)
   Genes: CP001107_1_1422 or CP001107_1_1423

13. Dimethylallyltranstransferase, EC 2.5.1.1
   Dimethylallyl diphosphate + Isopentenyl diphosphate → Geranyl diphosphate + Diphosphate  (cytosol)
   Genes: CP001107_1_1960

14. Geranyltranstransferase, EC 2.5.1.10
   Geranyl diphosphate + Isopentenyl diphosphate → Farnesyl diphosphate + Diphosphate  (cytosol)
   Genes: CP001107_1_1960

15. Octaprenyl pyrophosphate synthase, EC 2.5.1.90
   Farnesyl diphosphate + 5 Isopentenyl diphosphate → All-trans-Octaprenyl diphosphate + 5 Diphosphate  (cytosol)

16. 1,4-dihydroxy-2-naphthoate octaprenyltransferase
   1,4-Dihydroxy-2-naphthoate + All-trans-Octaprenyl diphosphate → 2-Demethylmenaquinone 8 + CO2 + H+ + Diphosphate  (cytosol)

17. 1,4-dihydroxy-2-naphthoate octaprenyltransferase, EC 2.5.1.74
   1,4-Dihydroxy-2-naphthoate + H+ + All-trans-Octaprenyl diphosphate → 2-Demethylmenaquinol 8 + CO2 + Diphosphate  (cytosol)

18. S-adenosylmethione:2-demthylmenaquinole methyltransferase (menaquinone 8), EC 2.1.1.163
   2-Demethylmenaquinol 8 + S-Adenosyl-L-methionine → S-Adenosyl-L-homocysteine + H+ + Menaquinol 8  (cytosol)

19. Hydroxybenzoate octaprenyltransferase, EC 2.5.1.39
   4-Hydroxybenzoate + All-trans-Octaprenyl diphosphate → 3-Octaprenyl-4-hydroxybenzoate + Diphosphate  (cytosol)

20. Octaprenyl-hydroxybenzoate decarboxylase, EC 4.1.1.98
   3-Octaprenyl-4-hydroxybenzoate + H+ → 2-Octaprenylphenol + CO2  (cytosol)

21. 2-Octaprenylphenol hydroxylase
   2-Octaprenylphenol + 0.5 O2 → 2-Octaprenyl-6-hydroxyphenol  (cytosol)
   Genes: CP001107_1_577

22. Undecaprenyl diphosphate synthase, EC 2.5.1, 2.5.1.31, 2.5.1.
   Farnesyl diphosphate + 8 Isopentenyl diphosphate → 8 Diphosphate + Undecaprenyl diphosphate  (cytosol)
   Genes: CP001107_1_1549

23. Isopentenyl-diphosphate D-isomerase, EC 5.3.3.2
   Isopentenyl diphosphate ⇌ Dimethylallyl diphosphate  (cytosol)
   Genes: CP001107_1_2835 or CP001107_1_596 or CP001107_1_657

24. 1-hydroxy-2-methyl-2-(E)-butenyl 4-diphosphate reductase (ipdp), EC 1.17.1.2
   H+ + 1-hydroxy-2-methyl-2-(E)-butenyl 4-diphosphate + NADH → H2O + Isopentenyl diphosphate + NAD+  (cytosol)
   Genes: CP001107_1_1422 or CP001107_1_1423

25. Pyridoxine 5'-phosphate synthase
   1-deoxy-D-xylulose 5-phosphate + NAD+ + O-Phospho-4-hydroxy-L-threonine → CO2 + H+ + 2 H2O + NADH + Pyridoxine 5'-phosphate + Phosphate  (cytosol)
   Genes: CP001107_1_1044

26. Pyridoxine 5'-phosphate oxidase, EC 1.4.3.5
   O2 + Pyridoxine 5'-phosphate → Hydrogen peroxide + Pyridoxal 5'-phosphate  (cytosol)
   Genes: CP001107_1_1738

27. D-alanine transaminase
   D-Alanine + Pyridoxal 5'-phosphate → Pyridoxamine 5'-phosphate + Pyruvate  (cytosol)
   Genes: CP001107_1_972

28. Pyridoxamine 5'-phosphate oxidase, EC 1.4.3.5
   H2O + O2 + Pyridoxamine 5'-phosphate → Hydrogen peroxide + Ammonium + Pyridoxal 5'-phosphate  (cytosol)
   Genes: CP001107_1_1738

29. Alanine transaminase
   L-Alanine + Pyridoxal 5'-phosphate → Pyridoxamine 5'-phosphate + Pyruvate  (cytosol)
   Genes: CP001107_1_972

30. Pyridoxal 5-phosphate phosphatase, EC 3.1.3.74
   H2O + Pyridoxal 5'-phosphate → Phosphate + Pyridoxal  (cytosol)
   Genes: CP001107_1_1194 or CP001107_1_1251

31. Pyridoxal kinase, EC 2.7.1.35
   ATP + Pyridoxal → ADP + H+ + Pyridoxal 5'-phosphate  (cytosol)

32. Pyridoxine 5-phosphate phosphatase, EC 3.1.3.74
   H2O + Pyridoxine 5'-phosphate → Phosphate + Pyridoxine  (cytosol)
   Genes: CP001107_1_1251

33. Pyridoxine kinase, EC 2.7.1.35
   ATP + Pyridoxine → ADP + H+ + Pyridoxine 5'-phosphate  (cytosol)

34. Thiazole phosphate synthesis
   ATP + L-Cysteine + 1-deoxy-D-xylulose 5-phosphate + L-Tyrosine → 4-Methyl-5-(2-phosphoethyl)-thiazole + L-Alanine + AMP + CO2 + H+ + H2O + Diphosphate + 4-Hydroxy-benzyl alcohol  (cytosol)
   Genes: CP001107_1_197 or CP001107_1_205 or (CP001107_1_1182 and CP001107_1_1677) or (CP001107_1_1678 and CP001107_1_196 and CP001107_1_197) or (CP001107_1_196 and CP001107_1_197 and CP001107_1_846)

35. Thiamine-phosphate diphosphorylase, EC 2.5.1.3
   2-Methyl-4-amino-5-hydroxymethylpyrimidine diphosphate + 4-Methyl-5-(2-phosphoethyl)-thiazole + H+ → Diphosphate + Thiamin monophosphate  (cytosol)
   Genes: CP001107_1_195 or CP001107_1_2236 or CP001107_1_2237

36. Thiamine-phosphate kinase, EC 2.7.4.16
   ATP + Thiamin monophosphate → ADP + Thiamine diphosphate  (cytosol)

37. Acidphosphatase, EC 3.1.3.2
   2 H2O + Thiamine diphosphate → H+ + 2 Phosphate + Thiamin  (cytosol)

38. Thiamine kinase, EC 2.7.1.89
   ATP + Thiamin → ADP + H+ + Thiamin monophosphate  (cytosol)

39. Thiazole phosphate synthesis
   ATP + Dehydroglycine + 1-deoxy-D-xylulose 5-phosphate + H+ + IscS with bound sulfur + NADPH → 4-Methyl-5-(2-phosphoethyl)-thiazole + AMP + CO2 + 2 H2O + IscS sulfur acceptor protein + NADP+ + Diphosphate  (cytosol)
   Genes: CP001107_1_198 or CP001107_1_770 or (CP001107_1_1678 and CP001107_1_196) or (CP001107_1_198 and CP001107_1_271) or (CP001107_1_198 and CP001107_1_771) or (CP001107_1_271 and CP001107_1_770) or (CP001107_1_770 and CP001107_1_771) or (CP001107_1_198 and CP001107_1_271 and CP001107_1_771) or (CP001107_1_271 and CP001107_1_770 and CP001107_1_771)

40. ISC Cysteine desulfuration
   L-Cysteine + IscS sulfur acceptor protein → L-Alanine + IscS with bound sulfur  (cytosol)
   Genes: CP001107_1_1678 or CP001107_1_271

41. ISC [2Fe-2S] regeneration
   [2Fe-1S] desulfurated iron-sulfur cluster + IscS with bound sulfur + IscU scaffold protein → 4 H+ + IscS sulfur acceptor protein + IscU with bound [2Fe-2S] cluster  (cytosol)
   Genes: CP001107_1_271 or (CP001107_1_1678 and CP001107_1_272)

42. ISC [2Fe-2S] Synthesis II
   FADH2 + 2 Fe2+ + 2 IscS with bound sulfur + IscU with bound [2Fe-2S] cluster → FAD + 6 H+ + 2 IscS sulfur acceptor protein + IscU with two bound [2Fe-2S] clusters  (cytosol)
   Genes: CP001107_1_271 or (CP001107_1_1678 and CP001107_1_272)

43. ISC [4Fe-4S] Reduction
   FADH2 + 2 H+ + IscU with two bound [2Fe-2S] clusters → FAD + IscU with bound [4Fe-4S] cluster  (cytosol)
   Genes: CP001107_1_271 or CP001107_1_272

44. ISC [4Fe-4S] Transfer
   4 H+ + IscU with bound [4Fe-4S] cluster → [4Fe-4S] iron-sulfur cluster + IscU scaffold protein  (cytosol)
   Genes: CP001107_1_271 or CP001107_1_272

45. Lipoate synthase
   [4Fe-4S] iron-sulfur cluster + 2 S-Adenosyl-L-methionine + H+ + NAD+ + Octanoate (protein bound) → [2Fe-2S] iron-sulfur cluster + 2 5'-Deoxyadenosine + 2 Fe2+ + Lipoate (protein bound) + 2 L-Methionine + NADH  (cytosol)

46. Biotin synthase
   [2Fe-2S] iron-sulfur cluster + S-Adenosyl-L-methionine + Dethiobiotin → [2Fe-1S] desulfurated iron-sulfur cluster + Biotin + 5'-Deoxyadenosine + H+ + L-Methionine  (cytosol)
   Genes: CP001107_1_786

47. SUF [2Fe-2S] regeneration
   [2Fe-1S] desulfurated iron-sulfur cluster + ATP + H2O + SufBCD scaffold complex + SufSE with bound sulfur → ADP + 5 H+ + Phosphate + SufBCD with bound [2Fe-2S] cluster + SufSE sulfur acceptor complex  (cytosol)
   Genes: CP001107_1_2647

48. SUF [2Fe-2S] Synthesis II
   ATP + FADH2 + 2 Fe2+ + H2O + SufBCD with bound [2Fe-2S] cluster + 2 SufSE with bound sulfur → ADP + FAD + 7 H+ + Phosphate + SufBCD with two bound [2Fe-2S] clusters + 2 SufSE sulfur acceptor complex  (cytosol)
   Genes: CP001107_1_2647

49. SUF [4Fe-4S] Reduction
   FADH2 + 2 H+ + SufBCD with two bound [2Fe-2S] clusters → FAD + SufBCD with bound [4Fe-4S] cluster  (cytosol)
   Genes: CP001107_1_2647

50. SUF [4Fe-4S] Transfer
   4 H+ + SufBCD with bound [4Fe-4S] cluster → [4Fe-4S] iron-sulfur cluster + SufBCD scaffold complex  (cytosol)
   Genes: CP001107_1_2647

51. SUF Cysteine desulfuration
   L-Cysteine + SufSE sulfur acceptor complex → L-Alanine + SufSE with bound sulfur  (cytosol)

52. SUF [2Fe-2S] Transfer
   4 H+ + SufBCD with bound [2Fe-2S] cluster → [2Fe-2S] iron-sulfur cluster + SufBCD scaffold complex  (cytosol)
   Genes: CP001107_1_2647

53. Biotin synthase, EC 2.8.1.6
   Dethiobiotin + 2 Sulfur ⇌ Biotin + Hydrogen sulfide  (cytosol)
   Genes: CP001107_1_204

54. 5'-deoxyadenosine nuclosidase
   5'-Deoxyadenosine + H2O → 5'-deoxyribose + Adenine  (cytosol)

55. Ferrochelatase, EC 4.99.1.1
   Fe2+ + Protoporphyrin → 2 H+ + Protoheme  (cytosol)

56. Sirohydrochlorin ferrochelatase, EC 4.99.1.4
   Fe2+ + Sirohydrochlorin → 3 H+ + Siroheme  (cytosol)
   Genes: CP001107_1_774

57. ISC [2Fe-2S] Transfer
   4 H+ + IscU with bound [2Fe-2S] cluster → [2Fe-2S] iron-sulfur cluster + IscU scaffold protein  (cytosol)
   Genes: CP001107_1_271 or CP001107_1_272

58. MoaD sulfuration (nadh, assumed)
   IscS with bound sulfur + MoaD Protein with bound AMP + NADH → AMP + IscS sulfur acceptor protein + MoaD Protein with thiocarboxylate + NAD+  (cytosol)
   Genes: CP001107_1_1678 or CP001107_1_271

59. Molybdopterin synthase
   Cyclic pyranopterin monophosphate + Cu2+ + 2 MoaD Protein with thiocarboxylate → 5 H+ + 2 MoaD Protein with carboxylate + Molybdopterin  (cytosol)
   Genes: CP001107_1_2805

60. Molybdopterin synthase sulfurylase
   ATP + H+ + MoaD Protein with carboxylate → MoaD Protein with bound AMP + Diphosphate  (cytosol)

61. Molybdopterin adenylyltransferase, EC 2.7.7.75
   ATP + H+ + Molybdopterin → Adenylated molybdopterin + Diphosphate  (cytosol)
   Genes: CP001107_1_2808

62. Molybdenum cofactor synthase
   2 H+ + Molybdate + Adenylated molybdopterin → AMP + Cu2+ + H2O + Molybdenum cofactor  (cytosol)

63. Molybdopterin guanine dinucleotide synthase
   GTP + H+ + Molybdenum cofactor → Molybdopterin guanine dinucleotide + Diphosphate  (cytosol)

64. Glutamyl-tRNA synthetase, EC 6.1.1.24
   ATP + L-Glutamate + TRNA (Glu) → AMP + L-Glutamyl-tRNA(Glu) + Diphosphate  (cytosol)
   Genes: CP001107_1_1602

65. Glutamyl-tRNA reductase, EC 1.2.1.70
   L-Glutamyl-tRNA(Glu) + H+ + NADPH → L-Glutamate 1-semialdehyde + NADP+ + TRNA (Glu)  (cytosol)

66. Glutamate-1-semialdehyde aminotransferase, EC 5.4.3.8
   L-Glutamate 1-semialdehyde ⇌ 5-Amino-4-oxopentanoate  (cytosol)

67. Porphobilinogen synthase, EC 4.2.1.24
   2 5-Amino-4-oxopentanoate → H+ + 2 H2O + Porphobilinogen  (cytosol)

68. Hydroxymethylbilane synthase, EC 4.3.1.8
   H2O + 4 Porphobilinogen → Hydroxymethylbilane + 4 Ammonium  (cytosol)
   Genes: CP001107_1_775

69. Uroporphyrinogen-III synthase, EC 4.2.1.75
   Hydroxymethylbilane → H2O + Uroporphyrinogen III  (cytosol)
   Genes: CP001107_1_776

70. Uroporphyrinogen methyltransferase, EC 2.1.1.107
   2 S-Adenosyl-L-methionine + Uroporphyrinogen III → 2 S-Adenosyl-L-homocysteine + Dihydrosirohydrochlorin + H+  (cytosol)
   Genes: CP001107_1_774 or CP001107_1_776

71. Sirohydrochlorin dehydrogenase (NAD), EC 1.3.1.76
   Dihydrosirohydrochlorin + NAD+ → H+ + NADH + Sirohydrochlorin  (cytosol)
   Genes: CP001107_1_774

72. Uroporphyrinogen decarboxylase (uroporphyrinogen III), EC 4.1.1.37
   4 H+ + Uroporphyrinogen III → 4 CO2 + Coproporphyrinogen III  (cytosol)

73. Coproporphyrinogen oxidase (O2 required), EC 1.3.3.3
   Coproporphyrinogen III + 2 H+ + O2 → 2 CO2 + 2 H2O + Protoporphyrinogen IX  (cytosol)
   Genes: CP001107_1_2598

74. Protoporphyrinogen oxidase (aerobic), EC 1.3.3.4
   1.5 O2 + Protoporphyrinogen IX → 3 H2O + Protoporphyrin  (cytosol)
   Genes: CP001107_1_1296

75. FCLT2
   Protoporphyrin + Iron(II) mycobactin T → 2 H+ + Protoheme + Mycobactin T  (cytosol)

76. O-Phospho-4-hydroxy-L-threonine:2-oxoglutarate aminotransferase, EC 2.6.1.52
   L-Glutamate + 2-Oxo-3-hydroxy-4-phosphobutanoate ⇌ 2-Oxoglutarate + O-Phospho-4-hydroxy-L-threonine  (cytosol)
   Genes: CP001107_1_1653

77. 4-Hydroxy-L-threonine synthase, EC 4.2.3.1
   H2O + O-Phospho-4-hydroxy-L-threonine → 4-Hydroxy-L-threonine + Phosphate  (cytosol)
   Genes: CP001107_1_1760

78. 4-Hydroxy-L-threonine kinase, EC 2.7.1
   4-Hydroxy-L-threonine + ATP → ADP + H+ + O-Phospho-4-hydroxy-L-threonine  (cytosol)

79. 4-amino-2-methyl-5-phosphomethylpyrimidine synthetase
   5-amino-1-(5-phospho-D-ribosyl)imidazole + H2O + NAD+ → 4-Amino-2-methyl-5-phosphomethylpyrimidine + 2 Formate + 3 H+ + NADH  (cytosol)
   Genes: CP001107_1_2235

80. Phosphomethylpyrimidine kinase, EC 2.7.4.7
   4-Amino-2-methyl-5-phosphomethylpyrimidine + ATP → 2-Methyl-4-amino-5-hydroxymethylpyrimidine diphosphate + ADP  (cytosol)
   Genes: CP001107_1_2236

81. 2-Methyl-4-amino-5-hydroxymethylpyrimidine diphosphatase
   2-Methyl-4-amino-5-hydroxymethylpyrimidine diphosphate + H2O → 4-Amino-2-methyl-5-phosphomethylpyrimidine + H+ + Phosphate  (cytosol)
   Genes: CP001107_1_1194

82. Aspartate 1-decarboxylase, EC 4.1.1.15
   L-Aspartate + H+ → Beta-Alanine + CO2  (cytosol)
   Genes: CP001107_1_2209

83. Pantothenate synthase, EC 6.3.2.1
   Beta-Alanine + ATP + (R)-Pantoate → AMP + H+ + (R)-Pantothenate + Diphosphate  (cytosol)
   Genes: CP001107_1_2210

84. Pantothenate kinase, EC 2.7.1.33
   ATP + (R)-Pantothenate → D-4'-Phosphopantothenate + ADP + H+  (cytosol)
   Genes: CP001107_1_51

85. Phosphopantothenate-cysteine ligase, EC 6.3.2.5
   D-4'-Phosphopantothenate + CTP + L-Cysteine → N-((R)-4-Phosphopantothenoyl)-L-cysteine + CMP + H+ + Diphosphate  (cytosol)
   Genes: CP001107_1_718

86. Phosphopantothenoylcysteine decarboxylase, EC 4.1.1.36
   N-((R)-4-Phosphopantothenoyl)-L-cysteine + H+ → CO2 + Pantetheine 4'-phosphate  (cytosol)
   Genes: CP001107_1_718

87. Pantetheine-phosphate adenylyltransferase, EC 2.7.7.3
   ATP + H+ + Pantetheine 4'-phosphate → Dephospho-CoA + Diphosphate  (cytosol)
   Genes: CP001107_1_1462

88. Dephospho-CoA kinase, EC 2.7.1.24
   ATP + Dephospho-CoA → ADP + CoA + H+  (cytosol)
   Genes: CP001107_1_1358

89. L-aspartate oxidase
   L-Aspartate + Ubiquinone-8 → H+ + Iminoaspartate + Ubiquinol-8  (cytosol)

90. Quinolinate synthase, EC 2.5.1.72
   Dihydroxyacetone phosphate + Iminoaspartate → 2 H2O + Phosphate + Quinolinate  (cytosol)
   Genes: CP001107_1_890

91. Nicotinate-nucleotide diphosphorylase (carboxylating), EC 2.4.2.19
   2 H+ + 5-Phospho-alpha-D-ribose 1-diphosphate + Quinolinate → CO2 + Nicotinate D-ribonucleotide + Diphosphate  (cytosol)
   Genes: CP001107_1_892

92. L-aspartate oxidase
   L-Aspartate + Menaquinone 8 → H+ + Iminoaspartate + Menaquinol 8  (cytosol)

93. L-aspartate oxidase, EC 1.5.99
   L-Aspartate + Fumarate → H+ + Iminoaspartate + Succinate  (cytosol)

94. Biotin synthase, EC 2.8.1.6
   S-Adenosyl-L-methionine + Dethiobiotin + Sulfur → Biotin + 5'-Deoxyadenosine + H+ + L-Methionine  (cytosol)
   Genes: CP001107_1_786

95. Cobinamide adenyltransferase, EC 2.5.1.17
   ATP + Cobinamide + H+ ⇌ Adenosyl cobinamide + Inorganic triphosphate  (cytosol)
   Genes: CP001107_1_2242

96. Cob(I)alamin adenosyltransferase, EC 2.5.1.17
   ATP + Cob(I)alamin + H+ ⇌ Adenosylcobalamin + Inorganic triphosphate  (cytosol)
   Genes: CP001107_1_2242

97. Cobinamide adenyltransferase
   ATP + Cobinamide + H2O → Adenosyl cobinamide + Phosphate + Diphosphate  (cytosol)
   Genes: CP001107_1_2242

98. Cob(I)alamin adenosyltransferase, EC 2.5.1.17
   ATP + Cob(I)alamin + H2O → Adenosylcobalamin + Phosphate + Diphosphate  (cytosol)
   Genes: CP001107_1_2242

99. Chorismate pyruvate lyase, EC 4.1.3.40
   Chorismate → 4-Hydroxybenzoate + Pyruvate  (cytosol)

100. Cyclic pyranopterin monophosphate synthase, EC 4.1.99.18
   GTP + H2O → Cyclic pyranopterin monophosphate + Diphosphate  (cytosol)
   Genes: (CP001107_1_2430 and CP001107_1_2809) or (CP001107_1_2806 and CP001107_1_2809)

101. 3,4-Dihydroxy-2-butanone-4-phosphate synthase, EC 4.1.99.12
   D-Ribulose 5-phosphate → 3,4-dihydroxy-2-butanone 4-phosphate + Formate + H+  (cytosol)
   Genes: CP001107_1_2775

102. Riboflavin synthase, EC 2.5.1.78
   4-(1-D-Ribitylamino)-5-aminouracil + 3,4-dihydroxy-2-butanone 4-phosphate → 6,7-Dimethyl-8-(1-D-ribityl)lumazine + 2 H2O + Phosphate  (cytosol)
   Genes: CP001107_1_2774 or (CP001107_1_2774 and CP001107_1_2776)

103. Riboflavin synthase, EC 2.5.1.9
   2 6,7-Dimethyl-8-(1-D-ribityl)lumazine → 4-(1-D-Ribitylamino)-5-aminouracil + Riboflavin  (cytosol)
   Genes: CP001107_1_2774 or (CP001107_1_2774 and CP001107_1_2776)

104. Riboflavin kinase, EC 2.7.1.26
   ATP + Riboflavin → ADP + FMN + H+  (cytosol)
   Genes: CP001107_1_1713

105. FMN adenylyltransferase, EC 2.7.7.2
   ATP + FMN + H+ → FAD + Diphosphate  (cytosol)
   Genes: CP001107_1_1713

106. FMN reductase, EC 1.5.1.42
   FMN + H+ + NADH → Reduced FMN + NAD+  (cytosol)
   Genes: CP001107_1_2521

107. 1,4-dihydroxy-2-napthoyl-CoA synthase
   H+ + O-Succinylbenzoyl-CoA → 1,4-dihydroxy-2-napthoyl-CoA + H2O  (cytosol)

108. 1,4-dihydroxy-2-napthoyl-CoA thioesterase
   1,4-dihydroxy-2-napthoyl-CoA + H2O → CoA + 1,4-Dihydroxy-2-naphthoate + H+  (cytosol)

109. Erythrose 4-phosphate dehydrogenase, EC 1.2.1.72
   D-Erythrose 4-phosphate + H2O + NAD+ ⇌ 4-Phospho-D-erythronate + 2 H+ + NADH  (cytosol)

110. Erythronate 4-phosphate (4per) dehydrogenase, EC 1.1.1.290
   4-Phospho-D-erythronate + NAD+ ⇌ H+ + NADH + 2-Oxo-3-hydroxy-4-phosphobutanoate  (cytosol)

111. GDP diphosphokinase, EC 2.7.6.5
   ATP + GDP → AMP + H+ + Guanosine 3',5'-bis(diphosphate)  (cytosol)
   Genes: CP001107_1_2600

112. Guanosine-3',5'-bis(diphosphate) 3'-diphosphatase, EC 3.1.7.2
   H2O + Guanosine 3',5'-bis(diphosphate) → GDP + Diphosphate  (cytosol)

113. Glutathione oxidoreductase, EC 1.8.1.7
   Oxidized glutathione + H+ + NADPH ⇌ 2 Reduced glutathione + NADP+  (cytosol)

114. Glutathione hydralase (periplasmic), EC 3.4.19, 3.4.19.13
   Reduced glutathione + H2O → Cys-Gly + L-Glutamate  (periplasm)

115. GTP cyclohydrolase I, EC 3.5.4.16
   GTP + H2O → 2-Amino-4-hydroxy-6-(erythro-1,2,3-trihydroxypropyl)dihydropteridine triphosphate + Formate + H+  (cytosol)

116. Dihydroneopterin triphosphate pyrophosphatase, EC 3.6.1.67
   2-Amino-4-hydroxy-6-(erythro-1,2,3-trihydroxypropyl)dihydropteridine triphosphate + H2O → Dihydroneopterin monophosphate + H+ + Diphosphate  (cytosol)
   Genes: CP001107_1_150 or CP001107_1_157 or CP001107_1_231 or CP001107_1_527

117. Dihydroneopterin monophosphate dephosphorylase, EC 3.6.1.-
   Dihydroneopterin monophosphate + H2O → Dihydroneopterin + Phosphate  (cytosol)
   Genes: CP001107_1_231 or CP001107_1_527

118. Dihydroneopterin aldolase reversible, EC 4.1.2.25
   Dihydroneopterin ⇌ 6-hydroxymethyl dihydropterin + Glycolaldehyde  (cytosol)
   Genes: CP001107_1_2177

119. 6-hydroxymethyl-dihydropterin pyrophosphokinase, EC 2.7.6.3
   6-hydroxymethyl dihydropterin + ATP → 6-hydroxymethyl-dihydropterin pyrophosphate + AMP + H+  (cytosol)

120. GTP cyclohydrolase II (25drapp), EC 3.5.4.25
   GTP + 3 H2O → 2,5-Diamino-6-(ribosylamino)-4-(3H)-pyrimidinone 5'-phosphate + Formate + 2 H+ + Diphosphate  (cytosol)
   Genes: CP001107_1_2775

121. Diaminohydroxyphosphoribosylaminopryrimidine deaminase (25drapp), EC 3.5.4.26
   2,5-Diamino-6-(ribosylamino)-4-(3H)-pyrimidinone 5'-phosphate + H+ + H2O → 5-Amino-6-(5'-phosphoribosylamino)uracil + Ammonium  (cytosol)

122. 5-amino-6-(5-phosphoribosylamino)uracil reductase, EC 1.1.1.193
   5-Amino-6-(5'-phosphoribosylamino)uracil + H+ + NADPH → 5-Amino-6-(5'-phosphoribitylamino)uracil + NADP+  (cytosol)
   Genes: CP001107_1_2774 or CP001107_1_2777

123. Pyrimidine phosphatase, EC 3.1.3.-
   5-Amino-6-(5'-phosphoribitylamino)uracil + H2O → 4-(1-D-Ribitylamino)-5-aminouracil + Phosphate  (cytosol)
   Genes: CP001107_1_2774

124. GTP diphosphokinase, EC 2.7.6.5
   ATP + GTP → AMP + Guanosine 3'-diphosphate 5'-triphosphate + H+  (cytosol)
   Genes: CP001107_1_2268 or CP001107_1_2600

125. Guanosine 3'-diphosphate 5'-triphosphate 3'-diphosphatase, EC 3.1.7.2
   Guanosine 3'-diphosphate 5'-triphosphate + H2O → GTP + Diphosphate  (cytosol)

126. Guanosine-5'-triphosphate,3'-diphosphate diphosphatase, EC 3.6.1.40
   Guanosine 3'-diphosphate 5'-triphosphate + H2O → H+ + Phosphate + Guanosine 3',5'-bis(diphosphate)  (cytosol)

127. Hydroxyethylthiazole kinase, EC 2.7.1.50
   4-Methyl-5-(2-hydroxyethyl)-thiazole + ATP → 4-Methyl-5-(2-phosphoethyl)-thiazole + ADP + H+  (cytosol)
   Genes: CP001107_1_2238

128. Hydroxymethylpyrimidine kinase (ATP), EC 2.7.1.49
   4-Amino-5-hydroxymethyl-2-methylpyrimidine + ATP → 4-Amino-2-methyl-5-phosphomethylpyrimidine + ADP + H+  (cytosol)
   Genes: CP001107_1_2236

129. Lipoyl(octanoyl) transferase
   H+ + Octanoyl-ACP (n-C8:0ACP) → Acyl carrier protein + Octanoate (protein bound)  (cytosol)

130. 3-methyl-2-oxobutanoate hydroxymethyltransferase, EC 2.1.2.11
   3-Methyl-2-oxobutanoate + H2O + 5,10-Methylenetetrahydrofolate → 2-Dehydropantoate + 5,6,7,8-Tetrahydrofolate  (cytosol)
   Genes: CP001107_1_2211

131. 2-dehydropantoate 2-reductase, EC 1.1.1.169
   2-Dehydropantoate + H+ + NADPH → NADP+ + (R)-Pantoate  (cytosol)
   Genes: CP001107_1_1767

132. NAD diphosphatase, EC 3.6.1.9
   H2O + NAD+ → AMP + 2 H+ + NMN  (cytosol)
   Genes: CP001107_1_1968 or CP001107_1_269

133. Nicotinamide-nucleotide adenylyltransferase, EC 2.7.7.18
   ATP + H+ + NMN → NAD+ + Diphosphate  (cytosol)
   Genes: CP001107_1_1482

134. NAD kinase, EC 2.7.1.23
   ATP + NAD+ → ADP + H+ + NADP+  (cytosol)
   Genes: CP001107_1_1957

135. NAD nucleosidase, EC 3.5.1.-
   H2O + NAD+ → ADPribose + H+ + Nicotinamide  (cytosol)

136. Nicotinamidase, EC 3.5.1.19
   H2O + Nicotinamide → Nicotinate + Ammonium  (cytosol)
   Genes: CP001107_1_2128

137. Nicotinic acid mononucleotide pyrophosphorylase, EC 6.3.4.21
   ATP + H2O + Nicotinate + 5-Phospho-alpha-D-ribose 1-diphosphate → ADP + Nicotinate D-ribonucleotide + Phosphate + Diphosphate  (cytosol)
   Genes: CP001107_1_2127

138. NAD synthase (nh3), EC 6.3.1.5
   ATP + Deamino-NAD+ + Ammonium → AMP + H+ + NAD+ + Diphosphate  (cytosol)
   Genes: CP001107_1_1176

139. Naphthoate synthase, EC 4.1.3.36
   O-Succinylbenzoyl-CoA → CoA + 1,4-Dihydroxy-2-naphthoate  (cytosol)

140. Octanoate non-lipoylated apo domain ligase
   ATP + H+ + Octanoate (n-C8:0) → AMP + Octanoate (protein bound) + Diphosphate  (cytosol)

141. Ribosylnicotinamide kinase, EC 2.7.1.22
   ATP + N Ribosylnicotinamide C11H15N2O5 → ADP + H+ + NMN  (cytosol)
   Genes: CP001107_1_2138

142. Tyrosine lyase, EC 4.1.99.19
   S-Adenosyl-L-methionine + NADPH + L-Tyrosine → P-Cresol + 5'-Deoxyadenosine + Dehydroglycine + H+ + L-Methionine + NADP+  (cytosol)
   Genes: CP001107_1_197

Genes: CP001107_1_1194, CP001107_1_1760, CP001107_1_2642, CP001107_1_972, CP001107_1_2235, CP001107_1_2774, CP001107_1_2777, CP001107_1_2209, CP001107_1_204, CP001107_1_786, CP001107_1_2242, CP001107_1_858, CP001107_1_2430, CP001107_1_2809, CP001107_1_2806, CP001107_1_2598, CP001107_1_2775, CP001107_1_1083, CP001107_1_2108, CP001107_1_2177, CP001107_1_1960, CP001107_1_1422, CP001107_1_1423, CP001107_1_231, CP001107_1_527, CP001107_1_150, CP001107_1_157, CP001107_1_1358, CP001107_1_1767, CP001107_1_1547, CP001107_1_1510, CP001107_1_1959, CP001107_1_1713, CP001107_1_2521, CP001107_1_2600, CP001107_1_1602, CP001107_1_2268, CP001107_1_2238, CP001107_1_775, CP001107_1_2236, CP001107_1_271, CP001107_1_1678, CP001107_1_272, CP001107_1_2835, CP001107_1_596, CP001107_1_657, CP001107_1_1545, CP001107_1_1256, CP001107_1_731, CP001107_1_2211, CP001107_1_2808, CP001107_1_2805, CP001107_1_1968, CP001107_1_269, CP001107_1_1957, CP001107_1_1176, CP001107_1_2127, CP001107_1_1482, CP001107_1_2128, CP001107_1_892, CP001107_1_1653, CP001107_1_577, CP001107_1_2210, CP001107_1_1738, CP001107_1_1044, CP001107_1_1251, CP001107_1_51, CP001107_1_718, CP001107_1_1296, CP001107_1_1462, CP001107_1_890, CP001107_1_2776, CP001107_1_2138, CP001107_1_2647, CP001107_1_774, CP001107_1_197, CP001107_1_205, CP001107_1_1182, CP001107_1_1677, CP001107_1_196, CP001107_1_846, CP001107_1_198, CP001107_1_770, CP001107_1_771, CP001107_1_195, CP001107_1_2237, CP001107_1_1549, CP001107_1_776

Subsystem: Cofactor and Prosthetic Group Biosynthesis